DoH1_transposed_filled_constrained (YahyaFarooqi/AntiGEM): Pentose phosphate pathway
Organism: Bacillus subtilis subsp. subtilis str. 168
5 reactions and 4 genes.
The model file names no subsystems; reactions are grouped by the subsystem or pathway that their identifiers have in BiGG, VMH, KEGG or MetaCyc, so a group may be only a fragment of its pathway.

- Glyceraldehyde 3-phosphate + Sedoheptulose 7-phosphate → D-Erythrose 4-phosphate + D-Fructose 6-phosphate in the cytosol. Transaldolase (EC 2.2.1.2), encoded by tal [BSU37110]. Rhea 17056, 17055; KEGG R01827; MetaNetX MNXR104715. Closed in the default model.
- D-Fructose 6-phosphate + Glyceraldehyde 3-phosphate → D-Erythrose 4-phosphate + D-Xylulose 5-phosphate in the cytosol. Transketolase (EC 2.2.1.1), encoded by tktA [BSU17890]. Rhea 27627, 27628; KEGG R01830; MetaNetX MNXR104869.
- D-Xylulose 5-phosphate → D-Ribulose 5-phosphate in the cytosol. Ribulose 5-phosphate 3-epimerase (EC 5.1.3.1), encoded by rpe [BSU15790]. Rhea 13677, 13680; KEGG R01529; MetaNetX MNXR104083.
- D-Ribulose 5-phosphate → Alpha-D-Ribose 5-phosphate in the cytosol. Ribose-5-phosphate isomerase (EC 5.3.1.6), encoded by rpiB [BSU36920]. MetaNetX MNXR104084.
- Glyceraldehyde 3-phosphate + Sedoheptulose 7-phosphate → Alpha-D-Ribose 5-phosphate + D-Xylulose 5-phosphate in the cytosol. Transketolase (EC 2.2.1.1), encoded by tktA [BSU17890]. MetaNetX MNXR104868.